TCA cycle in an organism or community that the file does not name
Subsystem of AA2 (Toepfer-Lab/C7-maize-syncom), a genome-scale metabolic model of an organism or community that the file does not name. It holds 3 reactions and 4 genes.
The model file names no subsystems; reactions are grouped by the subsystem or pathway that their identifiers have in BiGG, VMH, KEGG or MetaCyc, so a group may be only a fragment of its pathway.

1. Pyruvate carboxylase (PC), EC 6.4.1.1
   ATP + Bicarbonate + Pyruvate → ADP + H+ + Oxaloacetate + Phosphate  (cytosol)
   Genes: WP_079212304.1
   Rhea 20844, 20845; KEGG R00344; MetaNetX MNXR102391

2. Pyruvate dehydrogenase (dihydrolipoamide dehydrogenase) reversible (PDHcr), EC 1.8.1.4
   Dihydrolipoamide + NAD+ → H+ + Lipoamide + NADH  (cytosol)
   Genes: WP_007875138.1 or WP_079212425.1
   Rhea 33059, 33060; KEGG R01698; MetaNetX MNXR100066

3. Oxoglutarate dehydrogenase (lipoamide) (AKGDa), EC 1.2.4.2
   2-Oxoglutarate + H+ + Lipoamide ⇌ CO2 + S Succinyldihydrolipoamide  (cytosol)
   Genes: WP_007872218.1
   MetaNetX MNXR95657